Pantothenate and CoA biosynthesis in Kineococcus radiotolerans SRS30216 = ATCC BAA-149
Subsystem of Kineococcus radiotolerans SRS30216 (ModelSEED/ProjectNotebooks), a genome-scale metabolic model of Kineococcus radiotolerans SRS30216 = ATCC BAA-149. It holds 12 reactions and 12 genes.
The model file names no subsystems; reactions are grouped by the subsystem or pathway that their identifiers have in BiGG, VMH, KEGG or MetaCyc, so a group may be only a fragment of its pathway.

- ATP + PAN ⇌ ADP + 4-phosphopantothenate in the cytosol. ATP:pantothenate 4'-phosphotransferase (EC 2.7.1.33), encoded by peg_1870.
- ATP + L-Cysteine + 4-phosphopantothenate → PPi + (R)-4'-Phosphopantothenoyl-L-cysteine + AMP in the cytosol. (R)-4'-Phosphopantothenate:L-cysteine ligase (EC 6.3.2.5, 6.3.2.51), encoded by peg_2262.
- (R)-4'-Phosphopantothenoyl-L-cysteine + H+ → CO2 + Phosphopantetheine in the cytosol. N-[(R)-4'-Phosphopantothenoyl]-L-cysteine carboxy-lyase (EC 4.1.1.36), encoded by peg_2262.
- ACP + H2O ⇌ apo-ACP + Phosphopantetheine in the cytosol. [Acyl-carrier-protein] 4'-pantetheine-phosphohydrolase (EC 3.1.4.14), encoded by GAP.
- ATP + Phosphopantetheine ⇌ PPi + Dephospho-CoA in the cytosol. ATP:pantetheine-4'-phosphate adenylyltransferase (EC 2.7.7.3), encoded by peg_1350.
- ATP + Dephospho-CoA → ADP + CoA in the cytosol. ATP:dephospho-CoA 3'-phosphotransferase (EC 2.7.1.24), encoded by peg_4255 or peg_1834.
- apo-ACP + CoA ⇌ ACP + Adenosine 3-5-bisphosphate in the cytosol. CoA:apo-[acyl-carrier-protein] pantetheinephosphotransferase (EC 2.7.8.-, 2.7.8.7), encoded by peg_1868.
- L-Cysteine + 4-phosphopantothenate + CTP → PPi + (R)-4'-Phosphopantothenoyl-L-cysteine + CMP in the cytosol. phosphopantothenate-cysteine ligase (EC 6.3.2.5), encoded by peg_2262.
- ALCTT + NADPH + H+ ⇌ 2,3-Dihydroxy-isovalerate + NADP in the cytosol. 2,3-Dihydroxy-3-methylbutanoate:NADP+ oxidoreductase (isomerizing) (EC 1.1.1.86), encoded by peg_1386.
- 2,3-Dihydroxy-isovalerate → H2O + 3-Methyl-2-oxobutanoate in the cytosol. 2,3-Dihydroxy-3-methylbutanoate hydro-lyase (EC 4.2.1.9), encoded by peg_1389 or peg_4541.
- 5-10-Methylenetetrahydrofolate + H2O + 3-Methyl-2-oxobutanoate ⇌ 2-Dehydropantoate + Tetrahydrofolate in the cytosol. 5,10-Methylenetetrahydrofolate:3-methyl-2-oxobutanoate (EC 2.1.2.11), encoded by peg_3222.
- Pantoate + NADP ⇌ 2-Dehydropantoate + NADPH + H+ in the cytosol. (R)-Pantoate:NADP+ 2-oxidoreductase (EC 1.1.1.169), encoded by peg_3632 or peg_1386.

Genes: GAP, peg_1868, peg_3222, peg_1870, peg_2262, peg_4255, peg_1834, peg_1350, peg_1386, peg_1389, peg_4541, peg_3632